AGORA2 Staphylococcus aureus subsp aureus USA300 TCH959: Cholesterol metabolism
Organism: Staphylococcus aureus subsp aureus USA300 TCH959
6 reactions and 5 genes.

reaction | equation | compartment | EC | gene rule | PMID
Dimethylallyltranstransferase | Dimethylallyl diphosphate + Isopentenyl diphosphate -> Geranyl diphosphate + Diphosphate | cytosol | 2.5.1.1 | HMPREF0776_RS05360 and unknown genes | -
Geranyltranstransferase | Geranyl diphosphate + Isopentenyl diphosphate -> Farnesyl diphosphate + Diphosphate | cytosol | 2.5.1.10 | unknown genes and HMPREF0776_RS05360 | -
farnesyl-diphosphate:farnesyl-diphosphate farnesyltransferase (4,4-diapophytoene forming) | 2 Farnesyl diphosphate -> Dehydrosqualene + 2 Diphosphate | cytosol | - | HMPREF0776_RS09305 | -
Farnesyltranstransferase | Farnesyl diphosphate + Isopentenyl diphosphate -> 2-trans,6-trans,10-trans-geranylgeranyl diphosphate(3-) + Diphosphate | cytosol | 2.5.1.29 | HMPREF0776_RS05050 or HMPREF0776_RS05060 | -
Farnesyltranstransferase (Trans, Trans, Cis-Geranylgeranyl Diphosphate-Generating) | Farnesyl diphosphate + Isopentenyl diphosphate -> Diphosphate + trans,trans,cis-Geranylgeranyl diphosphate | cytosol | 2.5.1.- | HMPREF0776_RS03880 | -
(R)-Mevalonate:NADP+ Oxidoreductase (Coa Acylating) | CoA + (R)-mevalonate + 2 NADP+ <-> 2 H+ + Hydroxymethylglutaryl-CoA + 2 NADPH | cytosol | 1.1.1.34 | - | -